blankName (saracardoso/Metabolic_Models): Lysine metabolism
Organism: Homo sapiens
37 reactions and 46 genes.

- 2-oxoadipate + CoA + NAD+ -> CO2 + glutaryl-CoA + NADH in the mitochondria. MAR04239 (EC 1.2.4.2), encoded by DLD and OGDH and DLST. PMID 10676873.
- FAD + glutaryl-CoA -> FADH2 + Trans-Delta-2-Glutaryl Coenzyme A in the mitochondria. Acyl Coenzyme A Dehydrogenase for Glutaryl Coenzyme A, Forming Trans-Delta-2-Glutaryl Coenzyme A, no gene assigned. PMID 16573641, 18348873, 16111821.
- H2O + Trans-Delta-2-Glutaryl Coenzyme A -> 3-Hydroxy-Glutaryl Coenzyme A in the mitochondria. Acyl Coenzyme A Dehydrogenase for Glutaryl Coenzyme A, Forming 3-Hydroxy-Glutaryl Coenzyme A, no gene assigned. PMID 16573641, 18348873, 16111821.
- H2O + 3-Hydroxy-Glutaryl Coenzyme A -> CoA + H+ + 3-Hydroxy-Glutarate in the mitochondria. Formation of 3-Hydroxy-Glutarate, no gene assigned. PMID 16573641, 18348873, 16111821.
- FAD + glutaryl-CoA -> FADH2 + Glutaconyl Coenzyme A in the mitochondria. Formation of Glutaconyl Coenzyme A, no gene assigned. PMID 16573641, 18348873, 16111821, 15922108. Closed in the default model.
- H2O + Glutaconyl Coenzyme A -> CoA + H+ + Glutaconate in the mitochondria. Formation of Glutaconic Acid, no gene assigned. PMID 16573641, 18348873, 16111821, 15922108. Closed in the default model.
- 2-oxoadipate + glutamate -> AKG + L-2-aminoadipate in the cytosol. MAR04596 (EC 2.6.1.39), encoded by AADAT. PMID 8087205. Closed in the default model.
- AKG + N6,N6,N6-trimethyl-L-lysine + O2 -> 3-hydroxy-N6,N6,N6-trimethyl-L-lysine + CO2 + succinate in the cytosol. MAR06979 (EC 1.14.11.8), encoded by TMLHE.
- 3-hydroxy-N6,N6,N6-trimethyl-L-lysine + H+ -> 4-trimethylammoniobutanal + glycine in the cytosol. MAR06980 (EC 2.1.2.1), encoded by SHMT2.
- 4-trimethylammoniobutanal + H2O + NAD+ -> gamma-butyrobetaine + 2 H+ + NADH in the cytosol. MAR06981 (EC 1.2.1.47), encoded by ALDH9A1.
- AKG + gamma-butyrobetaine + O2 -> CO2 + L-carnitine + succinate in the cytosol. MAR06982 (EC 1.4.11.1), encoded by BBOX1. Closed in the default model.
- 2-oxoadipate + H+ + lipoamide -> CO2 + S-glutaryldihydrolipoamide in the mitochondria. MAR04599 (EC 1.2.4.2), encoded by OGDH or DHTKD1 or OGDHL. PMID 10676873.
- CoA + S-glutaryldihydrolipoamide -> dihydrolipoamide + glutaryl-CoA in the mitochondria. MAR06415 (EC 2.3.1.61), encoded by DLST. PMID 9620315.
- 1-piperideine-6-carboxylate + H+ + H2O -> 2-aminoadipate 6-semialdehyde in the cytosol. MAR04740 (EC 1.14.17.1), no gene assigned. PMID 3443096, 3443096, 7759508, 7759508, 9763470, 3443096, 7759508, 3443096, 9763470, 7759508, 3443096, 9763470, 7759508, 9763470, 3443096, 9763470, 7759508, 3443096, 3443096, 9763470, 7759508, 9763470, 7759508, 3443096, 9763470, 7759508, 3443096, 9763470, 7759508, 9763470. Closed in the default model.
- 2-aminoadipate 6-semialdehyde + H2O + NAD+ -> 2 H+ + L-2-aminoadipate + NADH in the cytosol. MAR04737 (EC 1.2.1.31), encoded by ALDH7A1. PMID 2160277.
- H2O + lysine + O2 -> 6-amino-2-oxohexanoate + H+ + H2O2 + NH3 in the peroxisome. MAR08017, no gene assigned.
- 6-amino-2-oxohexanoate -> delta1-piperideine-2-carboxylate + H2O in the peroxisome. MAR08018, no gene assigned.
- delta1-piperideine-2-carboxylate + H+ + NADH -> L-pipecolate + NAD+ in the peroxisome. MAR08019, no gene assigned.
- L-pipecolate + O2 -> 1-piperideine-6-carboxylate + H+ + H2O2 in the peroxisome. MAR08021 (EC 1.5.3.1, 1.5.3.7), encoded by PIPOX. Closed in the default model.
- [protein]-L-lysine + SAM -> H+ + histone-N6-methyl-L-lysine + SAH in the nucleus. MAR08025 (EC 2.1.1.43), encoded by (KMT2C and KMT2B) or (KMT2C and KMT2D) or KMT2E or SETD1A or SUV39H1 or DOT1L or EZH2 or EZH1 or NSD2 or KMT5B or ASH1L or KMT2A or KMT5C or SETDB2 or SETD1B or SETDB1 or SETD7 or NSD3 or SUV39H2 or NSD1 or SETMAR or EHMT1 or SETD2 or KMT5A or EHMT2.
- histone-N6-methyl-L-lysine + SAM -> [protein]-N6,N6-dimethyl-L-lysine + H+ + SAH in the nucleus. MAR08026 (EC 2.1.1.43), encoded by (KMT2C and KMT2B) or (KMT2C and KMT2D) or KMT2E or SETD1A or SUV39H1 or DOT1L or EZH2 or EZH1 or NSD2 or KMT5B or ASH1L or KMT2A or KMT5C or SETDB2 or SETD1B or SETDB1 or SETD7 or NSD3 or SUV39H2 or NSD1 or SETMAR or EHMT1 or SETD2 or KMT5A or EHMT2.
- [protein]-N6,N6-dimethyl-L-lysine + SAM -> [protein]-N6,N6,N6-trimethyl-L-lysine + H+ + SAH in the nucleus. MAR08027 (EC 2.1.1.43), encoded by (KMT2C and KMT2B) or (KMT2C and KMT2D) or KMT2E or SETD1A or SUV39H1 or DOT1L or EZH2 or EZH1 or NSD2 or KMT5B or ASH1L or KMT2A or KMT5C or SETDB2 or SETD1B or SETDB1 or SETD7 or NSD3 or SUV39H2 or NSD1 or SETMAR or EHMT1 or SETD2 or KMT5A or EHMT2.
- [protein]-N6,N6,N6-trimethyl-L-lysine + H2O -> H+ + N6,N6,N6-trimethyl-L-lysine + [protein] in the endoplasmic reticulum. MAR08029 (EC 3.4.21.89, 3.4.-.-), encoded by SPCS1 and SPCS2 and SPCS3 and SEC11A and SEC11C.
- 2-oxoadipate + H+ + NADH -> NAD+ + 2-Hydroxyadipic Acid in the cytosol. Hydroxylation of 2-Oxoadipate (EC 1.1.1.172), no gene assigned. PMID 21962087. Closed in the default model.
- H2O + Acetyl-L-Lysine -> acetate + lysine in the cytosol. Hydrolysis of Acetyl-Lysine (EC 3.5.1.17), no gene assigned. PMID 21962087. Closed in the default model.
- [protein] + lysine -> [protein]-L-lysine + H2O in the cytosol. MAR06974, no gene assigned.
- [protein]-L-lysine + SAM -> [protein]-N6-methyl-L-lysine + H+ + SAH in the cytosol. MAR06975 (EC 2.1.1.43), encoded by (KMT2C and KMT2B) or (KMT2C and KMT2D) or KMT2E or SETD1A or SUV39H1 or DOT1L or NSD2 or KMT5B or ASH1L or KMT2A or KMT5C or SETDB2 or SETD1B or SETDB1 or SETD7 or NSD3 or SUV39H2 or NSD1 or SETMAR or EHMT1 or SETD2 or KMT5A or SMYD3 or EHMT2.
- [protein]-N6-methyl-L-lysine + SAM -> [protein]-N6,N6-dimethyl-L-lysine + H+ + SAH in the cytosol. MAR06976 (EC 2.1.1.43), encoded by (KMT2C and KMT2B) or (KMT2C and KMT2D) or KMT2E or SETD1A or SUV39H1 or DOT1L or NSD2 or KMT5B or ASH1L or KMT2A or KMT5C or SETDB2 or SETD1B or SETDB1 or SETD7 or NSD3 or SUV39H2 or NSD1 or SETMAR or EHMT1 or SETD2 or KMT5A or SMYD3 or EHMT2.
- [protein]-N6,N6-dimethyl-L-lysine + SAM -> [protein]-N6,N6,N6-trimethyl-L-lysine + H+ + SAH in the cytosol. MAR06977 (EC 2.1.1.43), encoded by (KMT2C and KMT2B) or (KMT2C and KMT2D) or KMT2E or SETD1A or SUV39H1 or DOT1L or NSD2 or KMT5B or ASH1L or KMT2A or KMT5C or SETDB2 or SETD1B or SETDB1 or SETD7 or NSD3 or SUV39H2 or NSD1 or SETMAR or EHMT1 or SETD2 or KMT5A or SMYD3 or EHMT2.
- [protein]-N6,N6,N6-trimethyl-L-lysine + H2O -> [protein] + H+ + N6,N6,N6-trimethyl-L-lysine in the cytosol. MAR06978 (EC 3.4.21.89, 3.4.-.-), encoded by SPCS1 and SPCS2 and SPCS3 and SEC11A and SEC11C.
- carbamoyl-phosphate + lysine <-> H+ + Pi + Homocitrulline in the cytosol. Formation of Homocitrulline (EC 2.1.3.8), no gene assigned. PMID 21962087.
- acetyl-CoA + lysine -> CoA + H+ + Acetyl-L-Lysine in the mitochondria. Acetylation of Lysine, no gene assigned. PMID 21962087. Closed in the default model.
- AKG + H+ + lysine + NADPH -> H2O + NADP+ + saccharopine in the mitochondria. MAR04288 (EC 1.5.1.8), encoded by AASS.
- H2O + NAD+ + saccharopine -> 2-aminoadipate 6-semialdehyde + glutamate + H+ + NADH in the mitochondria. MAR04667 (EC 1.5.1.9), encoded by AASS or SCCPDH. PMID 235294, 4774398.
- 2-aminoadipate 6-semialdehyde + H2O + NAD+ -> 2 H+ + L-2-aminoadipate + NADH in the mitochondria. MAR04739 (EC 1.2.1.31), encoded by ALDH7A1.
- 2-oxoadipate + glutamate <-> AKG + L-2-aminoadipate in the mitochondria. MAR04597 (EC 2.6.1.39), encoded by AADAT. PMID 8087205.
- H2O + NADP+ + saccharopine -> 2-aminoadipate 6-semialdehyde + glutamate + H+ + NADPH in the mitochondria. MAR04668 (EC 1.5.1.10), encoded by AASS. PMID 2117549. Closed in the default model.